One subsystem of Lactobacillus helveticus strain LMG 22464 (Tjmoutinho/Lactobacillus), a genome-scale metabolic model of Lactobacillus helveticus: 4 reactions and 2 genes.
The model file names no subsystems; reactions are grouped by the subsystem or pathway that their identifiers have in BiGG, VMH, KEGG or MetaCyc, so a group may be only a fragment of its pathway.

1. rxn07312, EC 2.1.1.41
   S-Adenosyl-L-methionine + Cycloartenol <=> S-Adenosyl-homocysteine + H+ + 24-Methylenecycloartanol  (cytosol)
   Genes: 1587__SBML_DOT SBML_DOT__peg_._357

2. S-Adenosyl-L-methionine:zymosterol C-methyltransferase, EC 2.1.1.41
   S-Adenosyl-L-methionine + Zymosterol <=> S-Adenosyl-homocysteine + H+ + Fecosterol  (cytosol)
   Genes: 1587__SBML_DOT SBML_DOT__peg_._357

3. (S)-2,3-Epoxysqualene mutase (cyclizing, lanosterol-forming), EC 5.4.99.7
   Lanosterol => Squalene 2,3-oxide  (cytosol)

4. squalene,NADPH:oxygen oxidoreductase (2,3-epoxidizing), EC 1.14.13.132, 1.14.99.7
   H2O + NADP + Squalene 2,3-oxide => NADPH + O2 + H+ + Supraene  (cytosol)

Subsystem: Steroid biosynthesis